Path2Models BMID000000142189: Thiamine metabolism
Organism: Candidatus Arthromitus sp. SFB-mouse-Yit
5 reactions and 4 genes.
The model assigns no subsystems; reactions are grouped by the KEGG pathway of their KEGG reaction, so a group may be only a fragment of its pathway. Arrows are two-way because the pipeline did not curate directions.

1. ATP:thiamine-diphosphate phosphotransferase, EC 2.7.4.15, 2.7.6.2
   Thiamin triphosphate + ADP ⇌ ATP + Thiamine diphosphate  (intracellular)
   Genes: MOUSESFB_0567

2. ATP:thiamine diphosphotransferase, EC 2.7.6.2
   H(+) + AMP + Thiamine diphosphate ⇌ ATP + Thiamine  (intracellular)
   Genes: MOUSESFB_0567

3. Thiamin-triphosphate phosphohydrolase, EC 3.6.1.28
   Thiamin triphosphate + H2O ⇌ H(+) + Thiamine diphosphate + phosphate  (intracellular)
   Genes: MOUSESFB_0567

4. L-cysteine:[ThiI] sulfurtransferase, EC 2.8.1.7
   L-cysteine zwitterion + [Enzyme]-cysteine ⇌ L-alanine zwitterion + [Enzyme]-S-sulfanylcysteine  (intracellular)
   Genes: MOUSESFB_0785 or MOUSESFB_1102

5. 1-Deoxy-D-xylulose-5-phosphate pyruvate-lyase (carboxylating), EC 2.2.1.7
   H(+) + pyruvate + D-glyceraldehyde 3-phosphate ⇌ CO(2) + 1-deoxy-D-xylulose 5-phosphate(2-)  (intracellular)
   Genes: MOUSESFB_0460